Lactobacillus animalis KCTC 3501 (Tjmoutinho/Lactobacillus): Sphingolipid metabolism
Organism: Ligilactobacillus animalis KCTC 3501 = DSM 20602
4 reactions and 5 genes.
The model file names no subsystems; reactions are grouped by the subsystem or pathway that their identifiers have in BiGG, VMH, KEGG or MetaCyc, so a group may be only a fragment of its pathway.

1. beta-D-Galactosyl-1,4-beta-D-glucosylceramide galactohydrolase (rxn11567_c), EC 3.2.1.23
   H2O + LacCer ⇌ Galactose + Glucocerebroside  (cytosol)
   Genes: 930942_._3_._peg_._1435 or 930942_._3_._peg_._575

2. Digalactosylceramide galactohydrolase (rxn11587_c), EC 3.2.1.22
   H2O + Digalactosylceramide ⇌ Galactose + Cerebroside  (cytosol)
   Genes: 930942_._3_._peg_._374

3. Acylneuraminyl hydrolase (rxn02821_c), EC 3.2.1.18
   Neu5Ac + Cerebroside ⇌ H2O + GM4  (cytosol)
   Genes: 930942_._3_._peg_._140 or 930942_._3_._peg_._1805

4. beta-D-Galactosyl-1,4-beta-D-glucosylceramide galactohydrolase (rxn02409_c), EC 3.2.1.23
   H2O + LacCer ⇌ beta D-Galactose + Glucocerebroside  (cytosol)
   Genes: 930942_._3_._peg_._1435 or 930942_._3_._peg_._575